SRR9220141.asm1 (Gibbons-Lab/2021_microbiome_course_data): Lysine biosynthesis
Organism: an organism or community that the file does not name
3 reactions and 4 genes.
The model file names no subsystems; reactions are grouped by the subsystem or pathway that their identifiers have in BiGG, VMH, KEGG or MetaCyc, so a group may be only a fragment of its pathway.

- H2O + N6-Acetyl-LL-2,6-diaminoheptanedioate <=> LL-2,6-Diaminoheptanedioate + Acetate in the cytosol. N-acetyl-L,L-diaminopimelate deacetylase (EC 3.5.1.47), encoded by k141_120_14 or k141_36_3.
- 2,3-Dihydrodipicolinate + H+ + NADH => NAD+ + 2,3,4,5-Tetrahydrodipicolinate in the cytosol. Dihydrodipicolinate reductase (NADH) reversible (EC 1.3.1.26), encoded by k141_120_10.
- Acetyl-CoA + H2O + 2,3,4,5-Tetrahydrodipicolinate <=> CoA + N-Acetyl-L-2-amino-6-oxopimelate in the cytosol. L-2,3,4,5-tetrahydrodipicolinate N2-acetyltransferase (EC 2.3.1.-, 2.3.1.89), encoded by k141_120_11.

Genes: k141_120_14, k141_36_3, k141_120_10, k141_120_11